Organism: Rattus norvegicus
Category: Metabolic

## Steps
1. NADH + Dihydroxyacetone phosphate + Hydrogen Ion => NAD + Glycerol 3-phosphate; catalysed by Glycerol-3-phosphate dehydrogenase [NAD(+)], cytoplasmic (Gpd1l)
2. Eicosatetraenoyl-CoA + Glycerol 3-phosphate => Coenzyme A + LPA(20:4(8Z,11Z,14Z,17Z)/0:0); catalysed by Glycerol-3-phosphate acyltransferase 2, mitochondrial (Gpat2)
3. Transport: LPA(20:4(8Z,11Z,14Z,17Z)/0:0) [Mitochondrial Outer Membrane] => LPA(20:4(8Z,11Z,14Z,17Z)/0:0) [Endoplasmic Reticulum Membrane]
4. LPA(20:4(8Z,11Z,14Z,17Z)/0:0) + Docosanoyl-CoA => Coenzyme A + PA(20:4(8Z,11Z,14Z,17Z)/22:0); catalysed by 1-acylglycerol-3-phosphate O-acyltransferase 1
5. PA(20:4(8Z,11Z,14Z,17Z)/22:0) + Water => DG(20:4(8Z,11Z,14Z,17Z)/22:0/0:0) + Phosphate; catalysed by Lipin 2
6. Osbondoyl-CoA + DG(20:4(8Z,11Z,14Z,17Z)/22:0/0:0) => Coenzyme A + TG(20:4(8Z,11Z,14Z,17Z)/22:0/22:5(4Z,7Z,10Z,13Z,16Z)); catalysed by Diacylglycerol O-acyltransferase (Dgat1)

## Linked pathways
Glycolysis via Dihydroxyacetone phosphate

## Proteins
Glycerol-3-phosphate dehydrogenase [NAD(+)] (Gpd1l, D3ZAP9); Glycerol-3-phosphate acyltransferase 2, mitochondrial (Gpat2, D3ZI76); 1-acylglycerol-3-phosphate O-acyltransferase 1; Lipin 2; Diacylglycerol O-acyltransferase 1 (Dgat1, Q9ERM3)

## Metabolites
Coenzyme A; DG(20:4(8Z,11Z,14Z,17Z)/22:0/0:0); Dihydroxyacetone phosphate; Docosanoyl-CoA; Eicosatetraenoyl-CoA; Glycerol 3-phosphate; Hydrogen Ion; LPA(20:4(8Z,11Z,14Z,17Z)/0:0); NAD; NADH; Osbondoyl-CoA; PA(20:4(8Z,11Z,14Z,17Z)/22:0); Phosphate; TG(20:4(8Z,11Z,14Z,17Z)/22:0/22:5(4Z,7Z,10Z,13Z,16Z)); Water

## Description
A triglyceride (TG, triacylglycerol, TAG, or triacylglyceride) is an ester derived from glycerol and three fatty acids. Triglycerides are the main constituents of body fat in humans and other animals, as well as vegetable fat. They are also present in the blood to enable the bidirectional transference of adipose fat and blood glucose from the liver, and are a major component of human skin oils (Wikipedia). De novo biosynthesis of triglycerides is also known as the phosphatidic acid pathway, and it is mainly associated with the liver and adipose tissue. All membrane-localized enzymes are coloured dark green in the image. First, dihydroxyacetone phosphate (or glycerone phosphate) from glycolysis is used by the cytosolic enzyme glycerol-3-phosphate dehydrogenase [NAD(+)] to synthesize sn-glycerol 3-phosphate. Second, the mitochondrial outer membrane enzyme glycerol-3-phosphate acyltransferase esterifies an acyl-group to the sn-1 position of sn-glycerol 3-phosphate to form 1-acyl-sn-glycerol 3-phosphate (lysophosphatidic acid or LPA). The next three steps are localized to the endoplasmic reticulum membrane. The enzyme 1-acyl-sn-glycerol-3-phosphate acyltransferase converts LPA into phosphatidic acid (1,2-diacyl-sn-glycerol 3-phosphate) by esterifying an acyl-group to the sn-2 position of the glycerol backbone. Next, magnesium-dependent phosphatidate phosphatase catalyzes the conversion of phosphatidic acid into diacylglycerol. Last, the enzyme diacylglycerol O-acyltransferase synthesizes triacylglycerol from diacylglycerol and a fatty acyl-CoA.

Pathway: De Novo Triacylglycerol Biosynthesis TG(20:4(8Z,11Z,14Z,17Z)/22:0/22:5(4Z,7Z,10Z,13Z,16Z)) (SMP0092164, PW093185)